Reactions with no subsystem in Lachnospiraceae bacterium 10-1 (part 2 of 2)
Subsystem of 1235800.0 (lanl/friendlyNets), a genome-scale metabolic model of Lachnospiraceae bacterium 10-1. It holds 206 reactions and 189 genes.

reaction | equation | compartment | EC | gene rule | PMID
methionyl aminopeptidase | gly-pro-L + H2O -> Glycine + L-Proline | cytosol | - | EOS73567.1 or EOS76764.1 | -
isotetradecanoyl-phosphatidate cytidylyltransferase | 1,2-diisotetradecanoyl-sn-glycerol 3-phosphate + CTP -> CDP-1,2-diisotetradecanoylglycerol + PPi + H+ | cytosol | 2.7.7.41 | EOS73150.1 | -
pyruvate ferredoxin oxidoreductase | Reducedferredoxin + CO2 + Acetyl-CoA + H+ <-> Oxidizedferredoxin + CoA + Pyruvate | cytosol | 1.2.7.1 | EOS75852.1 or EOS75851.1 or EOS75852.1 or EOS75851.1 | -
UTP:pyruvate 2-O-phosphotransferase | UTP + Pyruvate -> UDP + Phosphoenolpyruvate + H+ | cytosol | 2.7.1.40 | EOS74180.1 | -
CTP:pyruvate 2-O-phosphotransferase | Pyruvate + CTP -> Phosphoenolpyruvate + H+ + CDP | cytosol | 2.7.1.40 | EOS74180.1 | -
pyruvate carboxylase | H2O + ATP + CO2 + Pyruvate -> ADP + Phosphate + Oxaloacetate + 2 H+ | cytosol | - | - | -
4-methyl-3-oxo-pentanoyl-ACP:NADP+ oxidoreductase | 4-methyl-3-oxo-pentanoyl-ACP + NADPH + H+ <-> 4-methyl-3-hydroxy-pentanoyl-ACP + NADP | cytosol | 1.1.1.0 | EOS76250.1 | -
10-methyl-3-oxo-undecanoyl-ACP:NADP+ oxidoreductase | 10-methyl-3-oxo-undecanoyl-ACP + NADPH + H+ <-> 10-methyl-3-hydroxy-undecanoyl-ACP + NADP | cytosol | 1.1.1.0 | EOS76250.1 | -
5-methyl-3-oxo-hexanoyl-ACP:NADP+ oxidoreductase | 5-methyl-3-oxo-hexanoyl-ACP + NADPH + H+ <-> 5-methyl-3-hydroxy-hexanoyl-ACP + NADP | cytosol | 1.1.1.0 | EOS76250.1 | -
Undecaprenyl-diphospho-N-acetylmuramoyl-(N-acetylglucosamine)- | Undecaprenyl-diphospho-N-acetylmuramoyl-(N-acetylglucosamine)-L-alanyl-D-glutamyl-L-lysyl-D-alanyl-D-alanine + ATP + NH3 -> Undecaprenyl-diphospho-N-acetylmuramoyl-(N-acetylglucosamine)-L-alanyl-D-glutaminyl-L-lysyl-D-alanyl-D-alanine + ADP + Phosphate + H+ | cytosol | 6.3.1.2 | EOS76940.1 or EOS76358.1 | -
guanylate kinase (GMP:dATP) | H+ + dATP + GMP <-> GDP + dADP | cytosol | - | EOS78176.1 | -
RNA transcription | -> RNA transcription | cytosol | - | (EOS75925.1 or EOS75924.1) and EOS72557.1 and EOS75138.1 and EOS76217.1 and (EOS76758.1 or EOS72181.1) and (EOS75925.1 or EOS75924.1) and EOS78232.1 | -
murein D,D-carboxypeptidase (murein5p4p) (periplasm) | two linked disacharide pentapeptide and tetrapeptide murein units (uncrosslinked, middle of chain) + H2O <-> D-Alanine + two linked disacharide tetrapeptide murein units (uncrosslinked, middle of chain) | cytosol | 3.4.16.4 | EOS78621.1 or EOS77662.1 or EOS77026.1 or EOS72604.1 or EOS78496.1 or EOS75037.1 or EOS78616.1 | -
UDP-N-acetylmuramoyl-L-alanyl-D-gamma-glutamyl-meso-2,6-diaminopimelate-D-alanine L,D-carboxypeptidase | UDP-N-acetylmuramoyl-L-alanyl-D-gamma-glutamyl-meso-2,6-diaminopimelate-D-alanine + H2O <-> UDP-N-acetylmuramoyl-L-alanyl-D-gamma-glutamyl-meso-2-6-diaminopimelate + D-Alanine | cytosol | - | EOS75780.1 | -
murein D,D-carboxypeptidase (murein5px4p) (periplasm) | two disacharide linked murein units, pentapeptide crosslinked tetrapeptide (A2pm->D-ala) (middle of chain) + H2O <-> D-Alanine + two disacharide linked murein units, tetrapeptide corsslinked tetrapeptide (A2pm->D-ala) (middle of chain) | cytosol | 3.4.16.4 | EOS78621.1 or EOS77662.1 or EOS77026.1 or EOS72604.1 or EOS78496.1 or EOS75037.1 or EOS78616.1 | -
D-alanine-poly(phosphoribitol) ligase | 45 ATP + 45 D-Alanine + Prenol-45n teichoic acid -> 45 PPi + 45 AMP + 90 H+ + Prenol-45n teichoic acid-alanine substituted | cytosol | 6.1.1.13 | - | -
stearoyl-lipoteichoic acid synthesis (n=24), unlinked, D-alanine substituted | 24 ATP + 24 D-Alanine + Stearoyllipoteichoic acid (n=24), linked, unsubstituted -> 24 PPi + 24 AMP + 48 H+ + Stearoyllipoteichoic acid (n=24), linked, D-alanine substituted | cytosol | - | - | -
murein D,D-endopeptidase (murein4px4p) (periplasm) | two disacharide linked murein units, tetrapeptide corsslinked tetrapeptide (A2pm->D-ala) (middle of chain) + H2O <-> two linked disacharide tetrapeptide murein units (uncrosslinked, middle of chain) | cytosol | - | EOS78621.1 or EOS77662.1 or EOS77026.1 or EOS72604.1 or EOS78496.1 or EOS75037.1 or EOS78616.1 | -
3-hydroxyacyl-[acyl-carrier-protein] dehydratase (n-C18:1) | (R)-3-hydroxy-cis-vacc-11-enoyl-[acyl-carrier protein] <-> trans-3-cis-11-vacceoyl-[acyl-carrier protein] + H2O | cytosol | 4.2.1.61 | EOS77577.1 | -
CDP-diacylglycerol synthetase (n-C12:0) | 1,2-didodecanoyl-sn-glycerol 3-phosphate + CTP -> CDP-1,2-didodecanoylglycerol + PPi + H+ | cytosol | 2.7.7.41 | EOS73150.1 | -
7-methyl-3-oxo-octanoyl-ACP:NADP+ oxidoreductase | 7-methyl-3-oxo-octanoyl-ACP + NADPH + H+ <-> NADP + 7-methyl-3-hydroxy-octanoyl-ACP | cytosol | 1.1.1.0 | EOS76250.1 | -
7-methyl-3-hydroxy-octanoyl-ACP hydro-lyase | 7-methyl-3-hydroxy-octanoyl-ACP <-> 7-methyl-trans-oct-2-enoyl-ACP + H2O | cytosol | 4.2.1.0 | EOS77577.1 | -
aldehyde dehydrogenase (aminoacetaldehyde, NAD) | Aminoacetaldehyde + H2O + NAD -> NADH + Glycine + 2 H+ | cytosol | - | EOS75553.1 or EOS75732.1 | -
Acetyl-CoA:maltose O-acetyltransferase | Acetyl-CoA + Maltose -> Acetyl-maltose + CoA | cytosol | 2.3.1.79 | EOS78087.1 or EOS74383.1 | -
aminopeptidase | Ala-Leu + H2O -> L-Alanine + L-Leucine | cytosol | 3.4.13.18 | EOS73567.1 or EOS76764.1 | -
Protein biosynthesis | -> Protein biosynthesis | cytosol | - | EOS73619.1 or EOS75930.1 or (EOS78162.1 and EOS75612.1 and EOS73527.1 and EOS75469.1 and EOS76402.1 and EOS75927.1 and EOS76783.1 and EOS78414.1 and EOS76768.1 and EOS76770.1 and EOS73158.1 and EOS78623.1 and EOS76773.1 and EOS77939.1 and EOS77960.1 and EOS76761.1 and EOS76748.1 and (EOS76129.1 or EOS76267.1) and EOS76779.1 and EOS75135.1 and EOS77940.1 and EOS76782.1 and EOS76787.1 and EOS76496.1 and EOS76749.1 and EOS76786.1 and EOS77508.1 and EOS75173.1 and EOS76437.1 and EOS76776.1 and EOS76495.1 and EOS72558.1 and EOS75463.1 and (EOS73088.1 or EOS76800.1 or EOS73091.1) and EOS76784.1 and EOS76497.1 and EOS76774.1 and EOS74399.1 and EOS76767.1 and EOS75151.1 and EOS76785.1 and EOS78557.1 and EOS75933.1 and EOS78624.1 and EOS76780.1 and (EOS76596.1 or EOS74757.1) and EOS76205.1 and EOS76777.1 and EOS75147.1 and EOS75929.1 and EOS76771.1 and EOS76772.1 and EOS75471.1 and EOS75922.1 and EOS78564.1 and EOS78223.1 and EOS76769.1 and (EOS72182.1 or EOS76757.1) and EOS76759.1 and EOS75012.1 and EOS76296.1 and EOS75923.1 and EOS78565.1 and EOS76760.1 and EOS76781.1 and EOS72545.1 and EOS76778.1 and EOS78416.1 and EOS76775.1) or EOS75926.1 | -
14-methyl-3-oxo-pentadecanoyl-ACP:NADP+ oxidoreductase | 14-methyl-3-oxo-pentadecanoyl-ACP + NADPH + H+ <-> 14-methyl-3-hydroxy-pentadecanoyl-ACP + NADP | cytosol | 1.1.1.0 | EOS76250.1 | -
polyphosphate kinase | ATP + Phosphate <-> ADP + PPi | cytosol | 2.7.4.1 | EOS78246.1 | -
dTDP-6-deoxy-L-mannose:NADP+ 4-oxidoreductase | GDP-L-rhamnose + NADP <-> GDP-4-oxo-L-rhamnose + NADPH + H+ | cytosol | 1.1.1.133 | EOS74434.1 | -
6-methyl-3-oxo-octanoyl-ACP:NADP+ oxidoreductase | 6-methyl-3-oxo-octanoyl-ACP + NADPH + H+ <-> NADP + 6-methyl-3-hydroxy-octanoyl-ACP | cytosol | 1.1.1.0 | EOS76250.1 | -
6-methyl-3-hydroxy-octanoyl-ACP hydro-lyase | 6-methyl-3-hydroxy-octanoyl-ACP <-> 6-methyl-trans-oct-2-enoyl-ACP + H2O | cytosol | 4.2.1.0 | EOS77577.1 | -
aldehyde dehydrogenase (glyoxylate, NAD) | Glyoxalate + H2O + NAD <-> Oxalate + NADH + 2 H+ | cytosol | - | EOS75553.1 or EOS75732.1 | -
CDP-diacylglycerol synthetase (n-C16:1) | 1,2-dihexadec-9-enoyl-sn-glycerol 3-phosphate + CTP -> CDP-1,2-dihexadec-9-enoylglycerol + PPi + H+ | cytosol | 2.7.7.41 | EOS73150.1 | -
anteisopentadecanoyl-phosphatidate cytidylyltransferase | 1,2-dianteisopentadecanoyl-sn-glycerol 3-phosphate + CTP -> PPi + H+ + CDP-1,2-dianteisopentadecanoylglycerol | cytosol | 2.7.7.41 | EOS73150.1 | -
N-Acetyl-D-glucosamine(anhydrous)N-Acetylmuramyl-tripeptide amidase | N-Acetyl-D-glucosamine(anhydrous)N-Acetylmuramyl-tripeptide + H2O <-> L-alanine-D-glutamate-meso-2,6-diaminoheptanedioate + N-Acetyl-D-glucosamine(anhydrous)N-Acetylmuramic acid | cytosol | - | EOS75706.1 or EOS73221.1 or EOS75441.1 or EOS73294.1 or EOS78652.1 | -
anhydrous-N-Acetylmuramyl-tripeptide amidase | 1,6-anhydrous-N-Acetylmuramyl-tripeptide + H2O <-> 1,6-anhydrous-N-Acetylmuramate + L-alanine-D-glutamate-meso-2,6-diaminoheptanedioate | cytosol | - | EOS75706.1 or EOS73221.1 or EOS75441.1 or EOS73294.1 or EOS78652.1 | -
anhydrous-N-Acetylmuramyl-tetrapeptide amidase | 1,6-anhydrous-N-Acetylmuramyl-tetrapeptide + H2O <-> L-alanine-D-glutamate-meso-2,6-diaminoheptanedioate-D-alanine + 1,6-anhydrous-N-Acetylmuramate | cytosol | - | EOS75706.1 or EOS73221.1 or EOS75441.1 or EOS73294.1 or EOS78652.1 | -
N-Acetyl-D-glucosamine(anhydrous)N-Acetylmuramyl-tetrapeptide amidase | N-Acetyl-D-glucosamine(anhydrous)N-Acetylmuramyl-tetrapeptide + H2O <-> L-alanine-D-glutamate-meso-2,6-diaminoheptanedioate-D-alanine + N-Acetyl-D-glucosamine(anhydrous)N-Acetylmuramic acid | cytosol | - | EOS75706.1 or EOS73221.1 or EOS75441.1 or EOS73294.1 or EOS78652.1 | -
12-methyl-3-oxo-tetra-decanoyl-ACP:NADP+ oxidoreductase | 12-methyl-3-oxo-tetra-decanoyl-ACP + NADPH + H+ <-> NADP + 12-methyl-3-hydroxy-tetra-decanoyl-ACP | cytosol | 1.1.1.0 | EOS76250.1 | -
12-methyl-3-hydroxy-tetra-decanoyl-ACP hydro-lyase | 12-methyl-3-hydroxy-tetra-decanoyl-ACP <-> 12-methyl-trans-tetra-dec-2-enoyl-ACP + H2O | cytosol | 4.2.1.0 | EOS77577.1 | -
Lysophospholipase L2 (2-acylglycerophosphoglycerol, n-C14:1) | 2-Acyl-sn-glycero-3-phosphoglycerol tetradec-7-enoyl + H2O -> H+ + Glycerophosphoglycerol + tetradecenoate | cytosol | 3.1.1.5 | EOS73526.1 | -
14-methyl-3-oxo-hexa-decanoyl-ACP:NADP+ oxidoreductase | 14-methyl-3-oxo-hexa-decanoyl-ACP + NADPH + H+ <-> 14-methyl-3-hydroxy-hexa-decanoyl-ACP + NADP | cytosol | 1.1.1.0 | EOS76250.1 | -
1-Deoxy-D-xylulose kinase | 1-Deoxy-D-xylulose + ATP -> ADP + H+ + 1-deoxy-D-xylulose5-phosphate | cytosol | 2.7.1.- | EOS77057.1 | -
11-methyl-3-oxo-dodecanoyl-ACP:NADP+ oxidoreductase | 11-methyl-3-oxo-dodecanoyl-ACP + NADPH + H+ <-> 11-methyl-3-hydroxy-dodecanoyl-ACP + NADP | cytosol | 1.1.1.0 | EOS76250.1 | -
15-methyl-3-oxo-hexa-decanoyl-ACP:NADP+ oxidoreductase | 15-methyl-3-oxo-hexa-decanoyl-ACP + NADPH + H+ <-> 15-methyl-3-hydroxy-hexa-decanoyl-ACP + NADP | cytosol | 1.1.1.0 | EOS76250.1 | -
ATP:D-fructose 6-phosphotransferase | D-Fructose + ATP -> ADP + H+ + D-fructose-6-phosphate | cytosol | 2.7.1.1, 2.7.1.4 | EOS76369.1 | -
D-mannose-6-phosphate aldose-ketose-isomerase | D-mannose-6-phosphate <-> D-fructose-6-phosphate | cytosol | 5.3.1.8 | EOS73333.1 | -
D-glucose-6-phosphate aldose-ketose-isomerase | D-glucose-6-phosphate <-> D-fructose-6-phosphate | cytosol | 5.3.1.9 | EOS73405.1 | -
Arbutin 6-phosphate glucohydrolase | H2O + Arbutin-6P <-> D-glucose-6-phosphate + Quinol | cytosol | 3.2.1.86 | EOS74144.1 or EOS72591.1 | -
1-octadec-7-enoyl-sn-glycerol 3-phosphate O-acyltransferase (n-C18:1) | Octadecenoyl-ACP + H+ + 1-octadec-11-enoyl-sn-glycerol 3-phosphate -> 1,2-dioctadec-11-enoyl-sn-glycerol 3-phosphate + ACP | cytosol | 2.3.1.51 | EOS74361.1 or EOS72427.1 | -
CDP-diacylglycerol synthetase (n-C18:1) | CTP + 1,2-dioctadec-11-enoyl-sn-glycerol 3-phosphate -> PPi + H+ + CDP-1,2-dioctadec-11-enoylglycerol | cytosol | 2.7.7.41 | EOS73150.1 | -
6-phospho-beta-glucosidase | H2O + Salicin-6P -> D-glucose-6-phosphate + Saligenin | cytosol | - | EOS74144.1 or EOS72591.1 | -
anteisoheptadecanoyl-phosphatidate cytidylyltransferase | 1,2-dianteisoheptadecanoyl-sn-glycerol 3-phosphate + CTP -> CDP-1,2-dianteisoheptadecanoylglycerol + PPi + H+ | cytosol | 2.7.7.41 | EOS73150.1 | -
3-hydroxyacyl-[acyl-carrier-protein] dehydratase (n-C18:0) | R-3-Hydroxyoctadecanoyl-acyl-carrierprotein- <-> trans-octadec-2-enoyl-[acyl-carrier protein] + H2O | cytosol | 4.2.1.61 | EOS77577.1 | -
teichuronic acid (n=45), unlinked, GalNAc-GlcA repeated | 45 UDP-N-acetyl-D-galactosamine + 45 UDPglucuronate <-> teichuronic acid (GlcA + GalNac, 45 repeating unit) + 45 UDP + 45 UMP | cytosol | - | EOS75725.1 | -
3-Oxooctodecanoyl-ACP:malonyl-[acyl-carrier-protein] C-acyltransferase (decarboxylating) | hexadecanoyl-acp + Malonyl-acyl-carrierprotein- -> CO2 + ACP + 3-Oxooctodecanoyl-ACP | cytosol | 2.3.1.0 | EOS77578.1 | -
3-Hydroxyoctodecanoyl-ACP:NADP+ oxidoreductase | 3-Oxooctodecanoyl-ACP + NADPH + H+ <-> 3-Hydroxyoctodecanoyl-ACP + NADP | cytosol | 1.1.1.0 | EOS76250.1 or EOS77579.1 | -
trans-Octodec-2-enoyl-ACP hydro-lyase | 3-Hydroxyoctodecanoyl-ACP <-> trans-Octodec-2-enoyl-ACP + H2O | cytosol | 4.2.1.0 | EOS77577.1 | -
9-methyl-3-oxo-decanoyl-ACP:NADP+ oxidoreductase | 9-methyl-3-oxo-decanoyl-ACP + NADPH + H+ <-> 9-methyl-3-hydroxy-decanoyl-ACP + NADP | cytosol | 1.1.1.0 | EOS76250.1 | -
9-methyl-3-hydroxy-decanoyl-ACP hydro-lyase | 9-methyl-3-hydroxy-decanoyl-ACP <-> 9-methyl-trans-dec-2-enoyl-ACP + H2O | cytosol | 4.2.1.0 | EOS77577.1 | -
Lysophospholipase L2 (2-acylglycerophosphoethanolamine, n-C14:1) | 2-Acyl-sn-glycero-3-phosphoethanolamine tetradec-7-enoyl + H2O -> H+ + Glycerophosphoethanolamine + tetradecenoate | cytosol | 3.1.1.5 | EOS73526.1 | -
CDP-diacylglycerol synthetase (n-C16:0) | 1,2-dihexadecanoyl-sn-glycerol 3-phosphate + CTP -> PPi + H+ + CDP-1,2-dihexadecanoylglycerol | cytosol | 2.7.7.41 | EOS73150.1 | -
PPTT | Isopentenyldiphosphate + pendp -> PPi + H+ + all-trans-Hexaprenyl diphosphate | cytosol | 2.5.1.-, 2.5.1.33 | EOS78457.1 | -
trans-hexaprenyltranstransferase | Isopentenyldiphosphate + all-trans-Hexaprenyl diphosphate -> all-trans-Heptaprenyl diphosphate + PPi + H+ | cytosol | 2.5.1.-, 2.5.1.30 | EOS78457.1 | -
rxn12008 | Isopentenyldiphosphate + all-trans-Heptaprenyl diphosphate -> Farnesylfarnesylgeraniol + PPi + H+ | cytosol | 2.5.1.- | - | -
Lysophospholipase L1 (2-acylglycerophosphoethanolamine, n-C18:0) (periplasm) | H2O + H+ + L-2-Lysophosphatidylethanolamine -> Glycerophosphoethanolamine + ocdca | cytosol | 3.1.1.5 | EOS73526.1 | -
isopentadecanoyl-phosphatidate cytidylyltransferase | 1,2-diisopentadecanoyl-sn-glycerol 3-phosphate + CTP -> PPi + H+ + CDP-1,2-diisopentadecanoylglycerol | cytosol | 2.7.7.41 | EOS73150.1 | -
Lysophospholipase L2 (2-acylglycerophosphotidate, n-C14:1) | 2-tetradec-7-enoyl-sn-glycerol 3-phosphate + H2O -> 2 H+ + Glycerol-3-phosphate + tetradecenoate | cytosol | 3.1.1.5 | EOS73526.1 | -
murein D,D-endopeptidase (murein4px4px4p) (periplasm) | three disacharide linked murein units (tetrapeptide crosslinked tetrapeptide (A2pm->D-ala) & tetrapeptide corsslinked tetrapeptide (A2pm->D-ala)) (middle of chain) + H2O <-> three disacharide linked murein units (tetrapeptide crosslinked tetrapeptide (A2pm->D-ala), one uncrosslinked tetrapaptide) (middle of chain) | cytosol | - | EOS78621.1 or EOS77662.1 or EOS77026.1 or EOS72604.1 or EOS78496.1 or EOS75037.1 or EOS78616.1 | -
6-methyl-3-oxo-heptanoyl-ACP:NADP+ oxidoreductase | 6-methyl-3-oxo-heptanoyl-ACP + NADPH + H+ <-> 6-methyl-3-hydroxy-heptanoyl-ACP + NADP | cytosol | 1.1.1.0 | EOS76250.1 | -
6-phospho-beta-D-glucosyl-(1->4)-D-glucose 6-phosphoglucohydrolase | cellobiose 6-phoshate + H2O -> D-Glucose + D-glucose-6-phosphate | cytosol | 3.2.1.86 | EOS74144.1 or EOS72591.1 | -
Undecaprenyl-diphospho-N-acetylmuramoyl-(N-acetylglucosamine)- | ATP + NH3 + Undecaprenyl-diphospho-N-acetylmuramoyl--N-acetylglucosamine-L-ala-D-glu-meso-2-6-diaminopimeloyl-D-ala-D-ala -> Undecaprenyl-diphospho-N-acetylmuramoyl-(N-acetylglucosamine)-L-alanyl-D-glutaminyl-meso-2,6-diaminopimeloyl-D-alanyl-D-alanine + ADP + Phosphate + H+ | cytosol | 6.3.1.2 | EOS76940.1 or EOS76358.1 | -
Maltodextrin phosphorylase (maltohexaose) | Phosphate + Maltohexaose <-> Glucose-1-phosphate + Maltopentaose | cytosol | - | EOS74398.1 or EOS77175.1 | -
Maltodextrin phosphorylase (maltopentaose) | Maltopentaose + Phosphate <-> Glucose-1-phosphate + Maltotetraose | cytosol | - | EOS74398.1 or EOS77175.1 | -
1,4-alpha-glucan-branching enzyme | Phosphate + Glycogen <-> Glucose-1-phosphate + glycogen(n-1) | cytosol | - | EOS74398.1 or EOS77175.1 | -
glycogen synthase (ADPGlc) | glycogen(n-1) + ADPglucose <-> Glycogen + ADP | cytosol | 2.4.1.21 | EOS78183.1 | -
3-hydroxyacyl-[acyl-carrier-protein] dehydratase (n-C14:1) | (R)-3-hydroxy-cis-myristol-7-eoyl-[acyl-carrier protein] <-> trans-3-cis-7-myristoleoyl-[acyl-carrier protein] + H2O | cytosol | 4.2.1.61 | EOS77577.1 | -
8-methyl-3-oxo-decanoyl-ACP:NADP+ oxidoreductase | 8-methyl-3-oxo-decanoyl-ACP + NADPH + H+ <-> 8-methyl-3-hydroxy-decanoyl-ACP + NADP | cytosol | 1.1.1.0 | EOS76250.1 | -
4-methyl-3-oxo-hexanoyl-ACP:NADP+ oxidoreductase | 4-methyl-3-oxo-hexanoyl-ACP + NADPH + H+ <-> 4-methyl-3-hydroxy-hexanoyl-ACP + NADP | cytosol | 1.1.1.0 | EOS76250.1 | -
isoheptadecanoyl-phosphatidate cytidylyltransferase | 1,2-diisoheptadecanoyl-sn-glycerol 3-phosphate + CTP -> PPi + H+ + CDP-1,2-diisoheptadecanoylglycerol | cytosol | 2.7.7.41 | EOS73150.1 | -
10-methyl-3-oxo-dodecanoyl-ACP:NADP+ oxidoreductase | 10-methyl-3-oxo-dodecanoyl-ACP + NADPH + H+ <-> 10-methyl-3-hydroxy-dodecanoyl-ACP + NADP | cytosol | 1.1.1.0 | EOS76250.1 | -
12-methyl-3-oxo-tridecanoyl-ACP:NADP+ oxidoreductase | 12-methyl-3-oxo-tridecanoyl-ACP + NADPH + H+ <-> 12-methyl-3-hydroxy-tridecanoyl-ACP + NADP | cytosol | 1.1.1.0 | EOS76250.1 | -
polyphosphate kinase | ATP + PPi + H+ <-> ADP + Triphosphate | cytosol | 2.7.4.1 | EOS78246.1 | -
adenylate kinase (Inorganic triphosphate) | AMP + Triphosphate <-> ADP + PPi | cytosol | - | EOS76765.1 | -
rxn42230_c0 | Reduced-Flavoproteins + 2 Cbi(II) + 2 ATP <-> Oxidized-Flavoproteins + 3 H+ + 2 Triphosphate + 2 Adenosyl cobinamide | cytosol | 2.5.1.17 | EOS77632.1 | -
(S)-2-Aceto-2-hydroxybutanoate pyruvate-lyase (carboxylating) | 2-Oxobutyrate + 2-Hydroxyethyl-ThPP <-> TPP + 2-Aceto-2-hydroxybutanoate | cytosol | 2.2.1.6 | (EOS78466.1 or EOS78465.1) and (EOS78467.1 or EOS78490.1) | -
rxn04132 | 5-Hydroxyisourate + H2O -> CO2 + H+ + (R)-Allantoin | cytosol | - | - | -
rxn04133 | H2O + 5-Hydroxyisourate -> Allantoin + CO2 + H+ | cytosol | - | - | -
RXN-13329 | NH3 + Glyoxalate -> Iminoglycine + H2O | cytosol | - | - | -
O-Succinylbenzoyl-CoA 1,4-dihydroxy-2-naphthoate-lyase | Succinylbenzoyl-CoA -> CoA + 1-4-Dihydroxy-2-naphthoate | cytosol | 4.1.3.36 | - | -
TECA4S | H2O + 30 UDP-glucose + 30 UDP-N-acetyl-D-galactosamine -> 30 UDP + 30 H+ + 30 UMP + tcam | cytosol | - | - | -
Hydrogen sulfide oxidation | 2 O2 + H2S -> Sulfate + H+ | cytosol | - | - | -
Biotin synthase | H2O + ATP + 2 NAD + H2S + Dethiobiotin -> 2 NADH + PPi + AMP + 3 H+ + BIOT | cytosol | - | - | -
stearoyl-UDP-glucosyltransferase (monoglucosyl) | 1,2-Diacyl-sn-glycerol dioctadecanoyl + UDP-glucose -> Monoglucosyl-1,2 distearoylglycerol + UDP | cytosol | - | - | -
stearoyl-UDP-glucosyltransferase (diglucosyl) | UDP-glucose + Monoglucosyl-1,2 distearoylglycerol -> UDP + Diglucosyl-1,2 distearoylglycerol | cytosol | - | - | -
stearoyl-lipoteichoic acid synthesis (n=24), linked, unsubstituted | 24 CDPglycerol + Diglucosyl-1,2 distearoylglycerol -> 24 CMP + 24 H+ + Stearoyllipoteichoic acid (n=24), linked, unsubstituted | cytosol | 2.7.8.12 | - | -
stearoyl-lipoteichoic acid synthesis (n=24), linked, N-acetylglucosamine substituted | 24 UDP-N-acetylglucosamine + Stearoyllipoteichoic acid (n=24), linked, unsubstituted -> 24 UDP + Stearoyllipoteichoic acid (n=24), linked, N-acetyl-D-glucosamine | cytosol | 2.7.8.- | - | -
stearoyl-lipoteichoic acid synthesis (n=24), linked, glucose substituted | 24 UDP-glucose + Stearoyllipoteichoic acid (n=24), linked, unsubstituted -> 24 UDP + Stearoyllipoteichoic acid (n=24), linked, glucose substituted | cytosol | 2.4.1.52 | - | -
diacylglycerol kinase (n-C18:0) | ATP + 1,2-Diacyl-sn-glycerol dioctadecanoyl -> ADP + 1,2-dioctadecanoyl-sn-glycerol 3-phosphate | cytosol | 2.7.1.107 | - | -
CDP-diacylglycerol synthetase (n-C18:0) | 1,2-dioctadecanoyl-sn-glycerol 3-phosphate + CTP -> CDP-1,2-dioctadecanoylglycerol + PPi + H+ | cytosol | 2.7.7.41 | EOS73150.1 | -
Adenosine 3',5'-bisphosphate 3'-phosphohydrolase | H2O + Adenosine 3-5-bisphosphate -> Phosphate + AMP | cytosol | 3.1.3.7 | - | -
CDP-glycerol:poly(glycerophosphate) glycerophosphotransferase | 45 CDPglycerol + N-Acetyl-beta-D-mannosaminyl-1,4-N-acetyl-D- glucosaminyldiphosphoundecaprenol -> 45 CMP + 45 H+ + Prenol-45n teichoic acid | cytosol | 2.7.8.12 | - | -
Poly(glycerol-phosphate) alpha-glucosyltransferase | 45 UDP-glucose + Prenol-45n teichoic acid -> 45 UDP + Prenol-45n teichoic acid-glucose substituted | cytosol | 2.4.1.52 | - | -
CYSTATHIONASE-RXN | H2O + (2R)-2-azaniumyl-4-{[(2R)-2-azaniumyl-2-carboxylatoethyl]sulfanyl}butanoate -> L-Cysteine + L-Homoserine | cytosol | - | - | -
RXN-7678 | NADP + Chlorophyll b -> NADPH + O2 + 7(1)-Hydroxychlorophyll a | cytosol | - | - | -
biotin-carboxyl-carrier-protein:carbon-dioxide ligase (ADP-forming) | H2CO3 + Holo-[carboxylase] + ATP -> Carboxybiotin-carboxyl-carrier protein + ADP + Phosphate + H+ | cytosol | 6.3.4.14 | EOS77497.1 | -
Acetyl-CoA:carbon-dioxide ligase (ADP-forming) | Acetyl-CoA + Carboxybiotin-carboxyl-carrier protein -> Malonyl-CoA + Holo-[carboxylase] | cytosol | 6.4.1.2 | EOS78615.1 and (EOS77576.1 or EOS78615.1) | -